One subsystem of Sporosarcina_sp_MAG_02_testmultiplegenomes (TheMEMOLab/SalmonMicrobialGenomeAtlas_SMGA), a genome-scale metabolic model of an organism or community that the file does not name: 22 reactions and 28 genes.

1. Methyltransferase
   5 Methyltetrahydropteroyltri L glutamate + S-Adenosyl-L-homocysteine + H+ <=> S-Adenosyl-L-methionine + Tetrahydropteroyltri L glutamate  (cytosol)
   Genes: Sporosarcina_sp._MAG_02__testmultiplegenomes.RAST.CDS.616

2. S-adenosylhomocysteine nucleosidase reversible, EC 3.2.2.9
   S-Adenosyl-L-homocysteine + H2O <=> Adenine + S-Ribosyl-L-homocysteine  (cytosol)
   Genes: Sporosarcina_sp._MAG_02__testmultiplegenomes.RAST.CDS.880 or Sporosarcina_sp._MAG_02__testmultiplegenomes.RAST.CDS.2646

3. S-ribosylhomocysteine cleavage enzyme, EC 4.4.1.21
   S-Ribosyl-L-homocysteine => 4,5-dihydroxy-2,3-pentanedione + L-homocysteine  (cytosol)
   Genes: Sporosarcina_sp._MAG_02__testmultiplegenomes.RAST.CDS.872

4. O-Acetyl-L-homoserine acetate-lyase
   O-Acetyl-L-homoserine + Reduced thioredoxin + thiosulfate(2-) <=> Acetate + H+ + L-homocysteine + Sulfite + Oxidized thioredoxin  (cytosol)
   Genes: Sporosarcina_sp._MAG_02__testmultiplegenomes.RAST.CDS.2130 or Sporosarcina_sp._MAG_02__testmultiplegenomes.RAST.CDS.900 or Sporosarcina_sp._MAG_02__testmultiplegenomes.RAST.CDS.2706

5. cysteine synthase (Thiosulfate)
   O-Acetyl-L-serine + Reduced thioredoxin + thiosulfate(2-) <=> Acetate + L-cysteine + H+ + Sulfite + Oxidized thioredoxin  (cytosol)
   Genes: Sporosarcina_sp._MAG_02__testmultiplegenomes.RAST.CDS.1508 or Sporosarcina_sp._MAG_02__testmultiplegenomes.RAST.CDS.3063

6. Cysteine Transaminase, EC 2.6.1.1, 2.6.1.3
   2-Oxoglutarate + L-cysteine <=> L-glutamate + 3-mercaptopyruvate  (cytosol)
   Genes: Sporosarcina_sp._MAG_02__testmultiplegenomes.RAST.CDS.1846 or Sporosarcina_sp._MAG_02__testmultiplegenomes.RAST.CDS.211 or Sporosarcina_sp._MAG_02__testmultiplegenomes.RAST.CDS.1485 or Sporosarcina_sp._MAG_02__testmultiplegenomes.RAST.CDS.1786

7. O-Acetyl-L-homoserine succinate-lyase (adding cysteine), EC 2.5.1.48
   O-Acetyl-L-homoserine + L-cysteine => Acetate + L-cystathionine + H+  (cytosol)
   Genes: Sporosarcina_sp._MAG_02__testmultiplegenomes.RAST.CDS.2268

8. O-succinylhomoserine lyase (L-cysteine), EC 2.5.1.48
   L-cysteine + O-Succinyl-L-homoserine => L-cystathionine + H+ + Succinate  (cytosol)
   Genes: Sporosarcina_sp._MAG_02__testmultiplegenomes.RAST.CDS.2268 or (Sporosarcina_sp._MAG_02__testmultiplegenomes.RAST.CDS.900 or Sporosarcina_sp._MAG_02__testmultiplegenomes.RAST.CDS.2130 or Sporosarcina_sp._MAG_02__testmultiplegenomes.RAST.CDS.2706)

9. L-methionine-S-oxide reductase, reversible
   L-Methionine Sulfoxide + Reduced thioredoxin <=> H2O + L-methionine + Oxidized thioredoxin  (cytosol)
   Genes: (Sporosarcina_sp._MAG_02__testmultiplegenomes.RAST.CDS.1902 or Sporosarcina_sp._MAG_02__testmultiplegenomes.RAST.CDS.2063) or Sporosarcina_sp._MAG_02__testmultiplegenomes.RAST.CDS.389 or Sporosarcina_sp._MAG_02__testmultiplegenomes.RAST.CDS.301

10. Methionine Adenosyltransferase, EC 2.5.1.6
   ATP + H2O + L-methionine => S-Adenosyl-L-methionine + phosphate + Diphosphate  (cytosol)
   Genes: Sporosarcina_sp._MAG_02__testmultiplegenomes.RAST.CDS.344 or Sporosarcina_sp._MAG_02__testmultiplegenomes.RAST.CDS.304

11. methionine g lyase, EC 4.4.1.11
   H2O + L-methionine => 2-Oxobutanoate + Methanethiol + Ammonium  (cytosol)
   Genes: Sporosarcina_sp._MAG_02__testmultiplegenomes.RAST.CDS.1049

12. 5-MethyltetrahydrofolateL-homocysteine S-methyltransferase
   5-Methyltetrahydrofolate + L-homocysteine <=> H+ + L-methionine + 5,6,7,8-Tetrahydrofolate  (cytosol)
   Genes: Sporosarcina_sp._MAG_02__testmultiplegenomes.RAST.CDS.625

13. 5 methyltetrahydropteroyltriglutamate homocysteine S methyltransferase
   5 Methyltetrahydropteroyltri L glutamate + L-homocysteine => L-methionine + Tetrahydropteroyltri L glutamate  (cytosol)
   Genes: Sporosarcina_sp._MAG_02__testmultiplegenomes.RAST.CDS.616

14. O-acetylhomoserine (thiol)-lyase, EC 2.5.1.49
   O-Acetyl-L-homoserine + Hydrogen sulfide => Acetate + H+ + L-homocysteine  (cytosol)
   Genes: Sporosarcina_sp._MAG_02__testmultiplegenomes.RAST.CDS.2706 or Sporosarcina_sp._MAG_02__testmultiplegenomes.RAST.CDS.900 or Sporosarcina_sp._MAG_02__testmultiplegenomes.RAST.CDS.2130

15. homoserine O-succinyltransferase, EC 2.3.1.46
   L-homoserine + Succinyl-CoA => CoA + O-Succinyl-L-homoserine  (cytosol)
   Genes: Sporosarcina_sp._MAG_02__testmultiplegenomes.RAST.CDS.1267 or Sporosarcina_sp._MAG_02__testmultiplegenomes.RAST.CDS.581

16. O-succinylhomoserine lyase (H2S), irreversible, EC 2.5.1.-, 2.5.1.48
   Hydrogen sulfide + O-Succinyl-L-homoserine => H+ + L-homocysteine + Succinate  (cytosol)
   Genes: Sporosarcina_sp._MAG_02__testmultiplegenomes.RAST.CDS.2268 or (Sporosarcina_sp._MAG_02__testmultiplegenomes.RAST.CDS.900 or Sporosarcina_sp._MAG_02__testmultiplegenomes.RAST.CDS.2130 or Sporosarcina_sp._MAG_02__testmultiplegenomes.RAST.CDS.2706)

17. O-succinylhomoserine lyase (elimination)
   H2O + O-Succinyl-L-homoserine => 2-Oxobutanoate + H+ + Ammonium + Succinate  (cytosol)
   Genes: Sporosarcina_sp._MAG_02__testmultiplegenomes.RAST.CDS.2268

18. L-methionine-R-sulfoxide reductase, EC 1.8.4.14
   L-methionine-R-sulfoxide + Reduced thioredoxin => H2O + L-methionine + Oxidized thioredoxin  (cytosol)
   Genes: Sporosarcina_sp._MAG_02__testmultiplegenomes.RAST.CDS.389

19. RE3009C
   Phosphoadenosine phosphosulfate + Reduced thioredoxin => 2 H+ + adenosine 3,5-bismonophosphate(4-) + Sulfite + Oxidized thioredoxin  (cytosol)
   Genes: Sporosarcina_sp._MAG_02__testmultiplegenomes.RAST.CDS.1392

20. Serine acetyltransferase (EC 2.3.1.30)
   Acetyl-CoA + L-serine => O-Acetyl-L-serine + CoA  (cytosol)
   Genes: Sporosarcina_sp._MAG_02__testmultiplegenomes.RAST.CDS.661

21. cysteine synthase, EC 2.5.1.47, 2.5.1.65
   O-Acetyl-L-serine + Hydrogen sulfide => Acetate + L-cysteine + H+  (cytosol)
   Genes: Sporosarcina_sp._MAG_02__testmultiplegenomes.RAST.CDS.1508 or Sporosarcina_sp._MAG_02__testmultiplegenomes.RAST.CDS.3063

22. L-Serine Ammonia-Lyase Ec:4.3.1.17
   L-serine => Ammonium + Pyruvate  (cytosol)
   Genes: Sporosarcina_sp._MAG_02__testmultiplegenomes.RAST.CDS.2551 or Sporosarcina_sp._MAG_02__testmultiplegenomes.RAST.CDS.2395

Subsystem: Methionine and cysteine metabolism